A KEGG organism pathway
Organism: Xanthomonas campestris pv. raphani (Prokaryotes > Bacteria > other Gammaproteobacteria > Xanthomonas)
Projected from a reference pathway through KEGG orthologs, so not all of it need apply to this organism.

Reaction sequence 1
Step 1: L-Leucine <=> 4-Methyl-2-oxopentanoate. L-Leucine + 2-Oxoglutarate <=> 4-Methyl-2-oxopentanoate + L-Glutamate (R01090, EC 2.6.1.42). Catalysed by branched-chain amino acid aminotransferase: ilvE (XCR_1039).
Step 2: 4-Methyl-2-oxopentanoate + Enzyme N6-(lipoyl)lysine => [Dihydrolipoyllysine-residue (2-methylpropanoyl)transferase] S-(3-methylbutanoyl)dihydrolipoyllysine. 4-Methyl-2-oxopentanoate + Thiamin diphosphate <=> 3-Methyl-1-hydroxybutyl-ThPP + CO2 (R07601, EC 1.2.4.4). Catalysed by 2-oxoisovalerate dehydrogenase E1 component subunit alpha: XCR_4080; 2-oxoisovalerate dehydrogenase E1 component subunit beta: XCR_4081. Then: 3-Methyl-1-hydroxybutyl-ThPP + Enzyme N6-(lipoyl)lysine <=> [Dihydrolipoyllysine-residue (2-methylpropanoyl)transferase] S-(3-methylbutanoyl)dihydrolipoyllysine + Thiamin diphosphate (R07602, EC 1.2.4.4). Catalysed by 2-oxoisovalerate dehydrogenase E1 component subunit alpha: XCR_4080; 2-oxoisovalerate dehydrogenase E1 component subunit beta: XCR_4081.
Step 3: [Dihydrolipoyllysine-residue (2-methylpropanoyl)transferase] S-(3-methylbutanoyl)dihydrolipoyllysine => 3-Methylbutanoyl-CoA + Enzyme N6-(dihydrolipoyl)lysine. 3-Methylbutanoyl-CoA + Enzyme N6-(dihydrolipoyl)lysine <=> CoA + [Dihydrolipoyllysine-residue (2-methylpropanoyl)transferase] S-(3-methylbutanoyl)dihydrolipoyllysine (R04097, EC 2.3.1.168). Catalysed by 2-oxoisovalerate dehydrogenase E2 component (dihydrolipoyl transacylase): XCR_4083.
Step 4: Enzyme N6-(dihydrolipoyl)lysine => Enzyme N6-(lipoyl)lysine. Enzyme N6-(dihydrolipoyl)lysine + NAD+ <=> Enzyme N6-(lipoyl)lysine + NADH + H+ (R07618, EC 1.8.1.4). Catalysed by dihydrolipoyl dehydrogenase: lpdA (XCR_0696), lpdA (XCR_1749).
Step 5: From the product of step 3: 3-Methylbutanoyl-CoA => 3-Methylcrotonyl-CoA. 3-Methylbutanoyl-CoA + FAD <=> 3-Methylcrotonyl-CoA + FADH2 (R04095, EC 1.3.8.4). Catalysed by isovaleryl-CoA dehydrogenase: XCR_4267.
Step 6: 3-Methylcrotonyl-CoA => 3-Methylglutaconyl-CoA. ATP + 3-Methylcrotonyl-CoA + HCO3- <=> ADP + Orthophosphate + 3-Methylglutaconyl-CoA (R04138, EC 6.4.1.4). Catalysed by 3-methylcrotonyl-CoA carboxylase alpha subunit: XCR_4270; 3-methylcrotonyl-CoA carboxylase beta subunit: XCR_4268.
Step 7: 3-Methylglutaconyl-CoA <=> (S)-3-Hydroxy-3-methylglutaryl-CoA. (S)-3-Hydroxy-3-methylglutaryl-CoA <=> 3-Methylglutaconyl-CoA + H2O (R02085, EC 4.2.1.18). Catalysed by methylglutaconyl-CoA hydratase: XCR_2086.
Step 8: (S)-3-Hydroxy-3-methylglutaryl-CoA => Acetoacetate. (S)-3-Hydroxy-3-methylglutaryl-CoA <=> Acetyl-CoA + Acetoacetate (R01360, EC 4.1.3.4). Catalysed by hydroxymethylglutaryl-CoA lyase: XCR_2085.

Further reactions
* L-Leucine <=> 4-Methyl-2-oxopentanoate. L-Leucine + H2O + NAD+ <=> 4-Methyl-2-oxopentanoate + Ammonia + NADH + H+ (R01088, EC 1.4.1.9). Catalysed by leucine dehydrogenase: XCR_1557.
* 3-Methyl-2-oxobutanoic acid + Thiamin diphosphate => 2-Methyl-1-hydroxypropyl-ThPP. 3-Methyl-2-oxobutanoic acid + Thiamin diphosphate <=> 2-Methyl-1-hydroxypropyl-ThPP + CO2 (R07599, EC 1.2.4.4). Catalysed by 2-oxoisovalerate dehydrogenase E1 component subunit alpha: XCR_4080; 2-oxoisovalerate dehydrogenase E1 component subunit beta: XCR_4081.
* 2-Methyl-1-hydroxypropyl-ThPP + Enzyme N6-(lipoyl)lysine <=> [Dihydrolipoyllysine-residue (2-methylpropanoyl)transferase] S-(2-methylpropanoyl)dihydrolipoyllysine + Thiamin diphosphate (R07600, EC 1.2.4.4). Catalysed by 2-oxoisovalerate dehydrogenase E1 component subunit alpha: XCR_4080; 2-oxoisovalerate dehydrogenase E1 component subunit beta: XCR_4081.
* (S)-3-Methyl-2-oxopentanoic acid + Thiamin diphosphate => 2-Methyl-1-hydroxybutyl-ThPP. (S)-3-Methyl-2-oxopentanoic acid + Thiamin diphosphate <=> 2-Methyl-1-hydroxybutyl-ThPP + CO2 (R07603, EC 1.2.4.4). Catalysed by 2-oxoisovalerate dehydrogenase E1 component subunit alpha: XCR_4080; 2-oxoisovalerate dehydrogenase E1 component subunit beta: XCR_4081.
* Enzyme N6-(lipoyl)lysine + 2-Methyl-1-hydroxybutyl-ThPP => [Dihydrolipoyllysine-residue (2-methylpropanoyl)transferase] S-(2-methylbutanoyl)dihydrolipoyllysine + Thiamin diphosphate. 2-Methyl-1-hydroxybutyl-ThPP + Enzyme N6-(lipoyl)lysine <=> [Dihydrolipoyllysine-residue (2-methylpropanoyl)transferase] S-(2-methylbutanoyl)dihydrolipoyllysine + Thiamin diphosphate (R07604, EC 1.2.4.4). Catalysed by 2-oxoisovalerate dehydrogenase E1 component subunit alpha: XCR_4080; 2-oxoisovalerate dehydrogenase E1 component subunit beta: XCR_4081.
* [Dihydrolipoyllysine-residue (2-methylpropanoyl)transferase] S-(2-methylbutanoyl)dihydrolipoyllysine => (S)-2-Methylbutanoyl-CoA + Enzyme N6-(dihydrolipoyl)lysine. (S)-2-Methylbutanoyl-CoA + Enzyme N6-(dihydrolipoyl)lysine <=> CoA + [Dihydrolipoyllysine-residue (2-methylpropanoyl)transferase] S-(2-methylbutanoyl)dihydrolipoyllysine (R03174, EC 2.3.1.168). Catalysed by 2-oxoisovalerate dehydrogenase E2 component (dihydrolipoyl transacylase): XCR_4083.
* 2-Methylbut-2-enoyl-CoA => (2S,3S)-3-Hydroxy-2-methylbutanoyl-CoA. (2S,3S)-3-Hydroxy-2-methylbutanoyl-CoA <=> 2-Methylbut-2-enoyl-CoA + H2O (R04204, EC 4.2.1.17). Catalysed by 3-hydroxyacyl-CoA dehydrogenase / enoyl-CoA hydratase / 3-hydroxybutyryl-CoA epimerase: XCR_1520.
* (2S,3S)-3-Hydroxy-2-methylbutanoyl-CoA <=> 2-Methylacetoacetyl-CoA. (2S,3S)-3-Hydroxy-2-methylbutanoyl-CoA + NAD+ <=> 2-Methylacetoacetyl-CoA + NADH + H+ (R04203, EC 1.1.1.35). Catalysed by 3-hydroxyacyl-CoA dehydrogenase / enoyl-CoA hydratase / 3-hydroxybutyryl-CoA epimerase: XCR_1520.
* 2-Methylacetoacetyl-CoA => Propanoyl-CoA + Acetyl-CoA. Propanoyl-CoA + Acetyl-CoA <=> CoA + 2-Methylacetoacetyl-CoA (R00927, EC 2.3.1.16). Catalysed by acetyl-CoA acyltransferase: XCR_2257.
* Acetyl-CoA <=> Acetoacetyl-CoA. 2 Acetyl-CoA <=> CoA + Acetoacetyl-CoA (R00238, EC 2.3.1.16, 2.3.1.9). Catalysed by acetyl-CoA C-acetyltransferase: XCR_4333, XCR_1555; acetyl-CoA acyltransferase: XCR_2257.
* [Dihydrolipoyllysine-residue (2-methylpropanoyl)transferase] S-(2-methylpropanoyl)dihydrolipoyllysine => 2-Methylpropanoyl-CoA + Enzyme N6-(dihydrolipoyl)lysine. 2-Methylpropanoyl-CoA + Enzyme N6-(dihydrolipoyl)lysine <=> CoA + [Dihydrolipoyllysine-residue (2-methylpropanoyl)transferase] S-(2-methylpropanoyl)dihydrolipoyllysine (R02662, EC 2.3.1.168). Catalysed by 2-oxoisovalerate dehydrogenase E2 component (dihydrolipoyl transacylase): XCR_4083.
* 2-Methylprop-2-enoyl-CoA => (S)-3-Hydroxyisobutyryl-CoA. 2-Methylprop-2-enoyl-CoA + H2O <=> (S)-3-Hydroxyisobutyryl-CoA (R04224, EC 4.2.1.17). Catalysed by 3-hydroxyacyl-CoA dehydrogenase / enoyl-CoA hydratase / 3-hydroxybutyryl-CoA epimerase: XCR_1520.
* (S)-3-Hydroxyisobutyrate <=> (S)-Methylmalonate semialdehyde. (S)-3-Hydroxyisobutyrate + NAD+ <=> (S)-Methylmalonate semialdehyde + NADH + H+ (R05066, EC 1.1.1.31). Catalysed by 3-hydroxyisobutyrate dehydrogenase: mmsB (XCR_1517).
* (S)-Methylmalonate semialdehyde => Methylmalonate. (S)-Methylmalonate semialdehyde + NAD+ + H2O <=> Methylmalonate + NADH + H+ (R03869, EC 1.2.1.3). Catalysed by aldehyde dehydrogenase (NAD+): XCR_0989.
* 3-Methylcrotonyl-CoA <=> 3-Hydroxyisovaleryl-CoA. 3-Hydroxyisovaleryl-CoA <=> 3-Methylcrotonyl-CoA + H2O (R04137, EC 4.2.1.17). Catalysed by 3-hydroxyacyl-CoA dehydrogenase / enoyl-CoA hydratase / 3-hydroxybutyryl-CoA epimerase: XCR_1520.
* Acetoacetate <=> Acetoacetyl-CoA. Succinyl-CoA + Acetoacetate <=> Succinate + Acetoacetyl-CoA (R00410, EC 2.8.3.5). Catalysed by 3-oxoacid CoA-transferase subunit A: XCR_0776; 3-oxoacid CoA-transferase subunit B: XCR_0777.
* L-Valine <=> 3-Methyl-2-oxobutanoic acid. L-Valine + 2-Oxoglutarate <=> 3-Methyl-2-oxobutanoic acid + L-Glutamate (R01214, EC 2.6.1.42). Catalysed by branched-chain amino acid aminotransferase: ilvE.
* L-Valine <=> 3-Methyl-2-oxobutanoic acid. L-Valine + H2O + NAD+ <=> 3-Methyl-2-oxobutanoic acid + Ammonia + NADH + H+ (R01434, EC 1.4.1.9). Catalysed by leucine dehydrogenase: XCR_1557.
* 2-Methyl-3-oxopropanoate => Propanoyl-CoA. 2-Methyl-3-oxopropanoate + CoA + NAD+ <=> Propanoyl-CoA + CO2 + NADH + H+ (R00922, EC 1.2.1.27). Catalysed by malonate-semialdehyde dehydrogenase (acetylating) / methylmalonate-semialdehyde dehydrogenase: mmsA (XCR_1513).
* L-Isoleucine <=> (S)-3-Methyl-2-oxopentanoic acid. L-Isoleucine + 2-Oxoglutarate <=> (S)-3-Methyl-2-oxopentanoic acid + L-Glutamate (R02199, EC 2.6.1.42). Catalysed by branched-chain amino acid aminotransferase: ilvE.
* L-3-Aminoisobutanoate <=> (S)-Methylmalonate semialdehyde. L-Alanine + (S)-Methylmalonate semialdehyde <=> Pyruvate + L-3-Aminoisobutanoate (R04187, EC 2.6.1.18). Catalysed by beta-alanine--pyruvate transaminase: XCR_2637.

This pathway is Valine, leucine and isoleucine degradation - Xanthomonas campestris pv. raphani.
KEGG pathway xcp00280
Class: Metabolism > Amino acid metabolism

Modules complete in this genome
* Leucine degradation, leucine => acetoacetate + acetyl-CoA (M00036)
